One subsystem of AGORA2 Lactobacillus paracasei subsp paracasei Lpp120, a genome-scale metabolic model of Lactobacillus paracasei subsp paracasei Lpp120, version 2.01: 9 reactions and 9 genes.
Reactions are grouped by the subsystem they have in other AGORA2 strains.

- Glyceraldehyde 3-phosphate + H+ + Pyruvate -> CO2 + 1-deoxy-D-xylulose 5-phosphate in the cytoplasm. 1-deoxy-D-xylulose 5-phosphate synthase (EC 4.1.3.37), no gene assigned.
- 2-trans,6-trans,10-trans-geranylgeranyl diphosphate(3-) + Isopentenyl diphosphate -> all-trans-Pentaprenyl diphosphate + Diphosphate in the cytoplasm. geranylgeranyltranstransferase (EC 2.5.1.81), encoded by LPP120_RS00655 or LPP120_RS08395 or LPP120_RS08400.
- Isopentenyl diphosphate + all-trans-Pentaprenyl diphosphate -> all-trans-Hexaprenyl diphosphate + Diphosphate in the cytoplasm. trans-pentaprenyltranstransferase (EC 2.5.1.90), encoded by LPP120_RS08395 or LPP120_RS00655 or LPP120_RS08400.
- all-trans-Hexaprenyl diphosphate + Isopentenyl diphosphate -> all-trans-Heptaprenyl diphosphate + Diphosphate in the cytoplasm. trans-hexaprenyltranstransferase (EC 2.5.1.30), encoded by (LPP120_RS00655 or LPP120_RS08395) and LPP120_RS08400.
- all-trans-Heptaprenyl diphosphate + Isopentenyl diphosphate -> all-trans-Octaprenyl diphosphate + Diphosphate in the cytoplasm. all-trans-Heptaprenyltransferase (EC 2.5.1.90), no gene assigned.
- Dimethylallyl diphosphate + Leachianone G <-> Diphosphate + Sophoraflavanone G in the cytoplasm. dimethylallyl-diphosphate:leachianone-G 2-dimethylallyltransferase, encoded by LPP120_RS08220.
- 2-C-methyl-D-erythritol 4-phosphate + CTP + H+ -> 4-(cytidine 5-diphospho)-2-C-methyl-D-erythritol + Diphosphate in the cytoplasm. 2-C-methyl-D-erythritol 4-phosphate cytidylyltransferase (EC 2.7.7.60), encoded by LPP120_RS0113635 or WP_032761122.1.
- 4-(cytidine 5-diphospho)-2-C-methyl-D-erythritol + ATP -> 2-phospho-4-(cytidine 5-diphospho)-2-C-methyl-D-erythritol + ADP + H+ in the cytoplasm. 4-(cytidine 5-diphospho)-2-C-methyl-D-erythritol kinase (EC 2.7.1.148), encoded by LPP120_RS00110.
- H2O + O2 + Prenyl-L-cysteine -> L-cysteine + Hydrogen peroxide + Prenal in the cytoplasm. S-prenyl-L-cysteine:oxygen oxidoreductase, encoded by WP_003565387.1 or WP_011674418.1.

Subsystem: Terpenoid backbone biosynthesis